modelPP_HSA (edkerk/pcSecYeastSpecies): Transport (part 18 of 35)
Organism: Komagataella phaffii GS115
6212 reactions and 186 genes.
The model file names no subsystems; reactions are grouped by the subsystem or pathway that their identifiers have in BiGG, VMH, KEGG or MetaCyc, so a group may be only a fragment of its pathway.

3244. PAS chr2-2 0290 M8 GNG G4 mature GLER COPI formation Arf1p Gea2p Rer1p Erd2p Cop1p Sec26p Sec27p Sec21p Ret2p Sec28p Ret3p (PAS_chr2-2_0290_GLER_COPI_formation_sec_Arf1p_Gea2p_Rer1p_Erd2p_Cop1p_Sec26p_Sec27p_Sec21p_Ret2p_Sec28p_Ret3p_complex)
   2 H2O [cytoplasm] + 2 GTP [cytoplasm] + PAS_chr2-2_0290_M8_GNG_G4_mature [Golgi] → 2 H+ [cytoplasm] + 2 Phosphate [cytoplasm] + 2 GDP [cytoplasm] + PAS_chr2-2_0290_M8_GNG_G4_mature_COPI_G1 [cytoplasm]

3245. PAS chr2-2 0290 M8 GNG G4 mature GLER COPI uncoating and fission Rer1p Ret2p Cop1p Sec27p Sec21p Bet1p (PAS_chr2-2_0290_GLER_COPI_uncoating_and_fission_sec_Rer1p_Ret2p_Cop1p_Sec27p_Sec21p_Bet1p_complex)
   PAS_chr2-2_0290_M8_GNG_G4_mature_COPI_G1 [cytoplasm] → PAS_chr2-2_0290_mature [endoplasmic reticulum]

3246. PAS_chr2-2_0290_M8_GNG_G4_mature_GLER3_final demand (PAS_chr2-2_0290_GLER3_Final_demand)
   PAS_chr2-2_0290_mature [endoplasmic reticulum] → PAS_chr2-2_0290_folding [endoplasmic reticulum membrane]

3247. FICYTCS_no_1_fwd_complex_formation
   PAS_chr2-2_0293_folding [cell envelope] + PAS_chr2-2_0290_folding [endoplasmic reticulum membrane] → FICYTCS_no_1_fwd_complex [cytoplasm]

3248. PAS_chr2-2_0293_Post_translation_PSTA_sec_BIP_NEFS_complex
   7 H2O [cytoplasm] + 7 ATP [cytoplasm] + PAS_chr2-2_0293_translocate_3 [cytoplasm] → 7 H+ [cytoplasm] + 7 Phosphate [cytoplasm] + 7 ADP [cytoplasm] + PAS_chr2-2_0293 [endoplasmic reticulum]

3249. PAS_chr2-2_0293_Signal peptidase (PAS_chr2-2_0293_Post_translation_TC_sec_SPC_complex)
   H2O [cytoplasm] + PAS_chr2-2_0293_translocate_3 [cytoplasm] → PAS_chr2-2_0293 [endoplasmic reticulum] + PAS_chr2-2_0293_sp [endoplasmic reticulum]

3250. PAS_chr2-2_0293_export sp to cytosol (PAS_chr2-2_0293_export_sp_to_c)
   PAS_chr2-2_0293_sp [endoplasmic reticulum] → PAS_chr2-2_0293_sp [cytoplasm]

3251. PAS_chr2-2_0293_OG_M1_Survaliancecplx formation of misfoled protein_Yos9p_Hrd1p_Hrd3p (PAS_chr2-2_0293_ERADL_sec_Sbh1p_Sss1p_Ssh1p_Cdc48p_Ubx2p_Ufd1p_Npl4p_complex)
   8 Ubiquitin_for_Transfer [cytoplasm] + PAS_chr2-2_0293_OG_M1_misf_G5 [endoplasmic reticulum] → 8 Ubiquitin [cytoplasm] + PAS_chr2-2_0293_OG_M1_misf_G6 [cytoplasm]

3252. PAS chr2-2 0293 OG M1 ERAD sec Dsk2p Rad23p Png1p Uba1p complex (PAS_chr2-2_0293_ERAD7B_sec_Dsk2p_Rad23p_Png1p_Uba1p_complex)
   PAS_chr2-2_0293_OG_M1_misf_G6 [cytoplasm] → D-Mannose [endoplasmic reticulum] + PAS_chr2-2_0293_misfolding [cytoplasm]

3253. PAS_chr2-2_0293_OG_M1_COPII_common_ERGLA_Sec12p_Sar1p_Sec23p_Sec24p_Erv29p COPII formation (PAS_chr2-2_0293_COPII_ERGL_sec_Sec13p_Sec31p_Sec16p_Sed4p_Sec5p_Sec17p_complex)
   PAS_chr2-2_0293_OG_M1_COP_coated [endoplasmic reticulum] → PAS_chr2-2_0293_OG_M1_COP_coated [cytoplasm]

3254. PAS_chr2-2_0293_OG_M1_COPII_common_ERGLA_Ypt1p_Uso1p_Bet3p_Bet5p_Trs20p_Trs23p_Trs31p_Trs33p COPII fusion (PAS_chr2-2_0293_COPII_ERGL_sec_Ypt1p_Uso1p_Bet3p_Bet5p_Trs20p_Trs23p_Trs31p_Trs33p_complex)
   H2O [cytoplasm] + GTP [cytoplasm] + PAS_chr2-2_0293_OG_M1_COP_coated [cytoplasm] → H+ [cytoplasm] + Phosphate [cytoplasm] + GDP [cytoplasm] + PAS_chr2-2_0293_OG_M1 [Golgi]

3255. PAS chr2-2 0293 OG M1 GOG G1 mature LDSV Arf1p Sec3p Sec5p Sec6p Sec8p Sec10p Sec15p Exo70p Exo84p Sec4p Chc1p Clc1p (PAS_chr2-2_0293_LDSV_sec_Arf1p_Sec3p_Sec5p_Sec6p_Sec8p_Sec10p_Sec15p_Exo70p_Exo84p_Sec4p_Chc1p_Clc1p_complex)
   H2O [cytoplasm] + GTP [cytoplasm] + PAS_chr2-2_0293_OG_M1_GOG_G1_mature [Golgi] → H+ [cytoplasm] + Phosphate [cytoplasm] + GDP [cytoplasm] + PAS_chr2-2_0293_folding [cell envelope]

3256. Importing PAS_chr2-2_0294 into m (PAS_chr2-2_0294_importing_m)
   PAS_chr2-2_0294_peptide [cytoplasm] → PAS_chr2-2_0294_peptide [mitochondrion]

3257. export PAS_chr2-2_0294 subunit from m (PAS_chr2-2_0294_subunit_export_m)
   PAS_chr2-2_0294_subunit [mitochondrion] → PAS_chr2-2_0294_subunit [cytoplasm]

3258. export PAS_chr2-2_0294 subunit from m (PAS_chr22_0294_subunit_export_m)
   PAS_chr2-2_0294_subunit [mitochondrion] → PAS_chr2-2_0294_subunit [cytoplasm]

3259. Importing PAS_chr2-2_0303 into m (PAS_chr2-2_0303_importing_m)
   PAS_chr2-2_0303_peptide [cytoplasm] → PAS_chr2-2_0303_peptide [mitochondrion]

3260. export PAS_chr2-2_0303 subunit from m (PAS_chr2-2_0303_subunit_export_m)
   PAS_chr2-2_0303_subunit [mitochondrion] → PAS_chr2-2_0303_subunit [cytoplasm]

3261. export PAS_chr2-2_0303 subunit from m (PAS_chr22_0303_subunit_export_m)
   PAS_chr2-2_0303_subunit [mitochondrion] → PAS_chr2-2_0303_subunit [cytoplasm]

3262. PAS_chr2-2_0330_Post_translation_PSTA_sec_BIP_NEFS_complex
   9 H2O [cytoplasm] + 9 ATP [cytoplasm] + PAS_chr2-2_0330_translocate_3 [cytoplasm] → 9 H+ [cytoplasm] + 9 Phosphate [cytoplasm] + 9 ADP [cytoplasm] + PAS_chr2-2_0330 [endoplasmic reticulum]

3263. PAS_chr2-2_0330_Signal peptidase (PAS_chr2-2_0330_Post_translation_TC_sec_SPC_complex)
   H2O [cytoplasm] + PAS_chr2-2_0330_translocate_3 [cytoplasm] → PAS_chr2-2_0330 [endoplasmic reticulum] + PAS_chr2-2_0330_sp [endoplasmic reticulum]

3264. PAS_chr2-2_0330_export sp to cytosol (PAS_chr2-2_0330_export_sp_to_c)
   PAS_chr2-2_0330_sp [endoplasmic reticulum] → PAS_chr2-2_0330_sp [cytoplasm]

3265. PAS chr2-2 0330 M9 ERADM sec Sbh1p Sss1p Ssh1p Cdc48p Ubx2p Ufd1p Npl4p complex (PAS_chr2-2_0330_ERADM_sec_Sbh1p_Sss1p_Ssh1p_Cdc48p_Ubx2p_Ufd1p_Npl4p_complex)
   8 Ubiquitin_for_Transfer [cytoplasm] + PAS_chr2-2_0330_M9_misf_G5 [endoplasmic reticulum] → 8 Ubiquitin [cytoplasm] + PAS_chr2-2_0330_M9_misf_G6 [cytoplasm]

3266. PAS chr2-2 0330 M9 ERAD sec Dsk2p Rad23p Png1p Uba1p complex (PAS_chr2-2_0330_ERAD7A_sec_Dsk2p_Rad23p_Png1p_Uba1p_complex)
   PAS_chr2-2_0330_M9_misf_G6 [cytoplasm] → 2 N-Acetyl-D-glucosamine 1-phosphate [cytoplasm] + 7 D-Mannose [endoplasmic reticulum] + PAS_chr2-2_0330_misfolding [cytoplasm]

3267. PAS_chr2-2_0330_M8_COPII_common_ERGLA_Sec12p_Sar1p_Sec23p_Sec24p_Erv29p COPII formation (PAS_chr2-2_0330_COPII_ERGL_sec_Sec13p_Sec31p_Sec16p_Sed4p_Sec5p_Sec17p_complex)
   PAS_chr2-2_0330_M8_COP_coated [endoplasmic reticulum] → PAS_chr2-2_0330_M8_COP_coated [cytoplasm]

3268. PAS_chr2-2_0330_M8_COPII_common_ERGLA_Ypt1p_Uso1p_bug1p_Bet3p_Bet5p_Trs20p_Trs23p_Trs31p_Trs33p COPII fusion (PAS_chr2-2_0330_COPII_ERGL_sec_Ypt1p_Uso1p_bug1p_Bet3p_Bet5p_Trs20p_Trs23p_Trs31p_Trs33p_complex)
   H2O [cytoplasm] + GTP [cytoplasm] + PAS_chr2-2_0330_M8_COP_coated [cytoplasm] → H+ [cytoplasm] + Phosphate [cytoplasm] + GDP [cytoplasm] + PAS_chr2-2_0330_M8 [Golgi]

3269. PAS chr2-2 0330 M8 GNG G4 mature GLER COPI formation Arf1p Gea2p Rer1p Erd2p Cop1p Sec26p Sec27p Sec21p Ret2p Sec28p Ret3p (PAS_chr2-2_0330_GLER_COPI_formation_sec_Arf1p_Gea2p_Rer1p_Erd2p_Cop1p_Sec26p_Sec27p_Sec21p_Ret2p_Sec28p_Ret3p_complex)
   2 H2O [cytoplasm] + 2 GTP [cytoplasm] + PAS_chr2-2_0330_M8_GNG_G4_mature [Golgi] → 2 H+ [cytoplasm] + 2 Phosphate [cytoplasm] + 2 GDP [cytoplasm] + PAS_chr2-2_0330_M8_GNG_G4_mature_COPI_G1 [cytoplasm]

3270. PAS chr2-2 0330 M8 GNG G4 mature GLER COPI uncoating and fission Rer1p Ret2p Cop1p Sec27p Sec21p Bet1p (PAS_chr2-2_0330_GLER_COPI_uncoating_and_fission_sec_Rer1p_Ret2p_Cop1p_Sec27p_Sec21p_Bet1p_complex)
   PAS_chr2-2_0330_M8_GNG_G4_mature_COPI_G1 [cytoplasm] → PAS_chr2-2_0330_mature [endoplasmic reticulum]

3271. PAS_chr2-2_0330_M8_GNG_G4_mature_GLER3_final demand (PAS_chr2-2_0330_GLER3_Final_demand)
   PAS_chr2-2_0330_mature [endoplasmic reticulum] → PAS_chr2-2_0330_folding [endoplasmic reticulum membrane]

3272. IPCS116_PP_no_1_fwd_complex_formation
   PAS_chr2-2_0330_folding [endoplasmic reticulum membrane] → IPCS116_PP_no_1_fwd_complex [cytoplasm]

3273. IPCS118_PP_no_1_fwd_complex_formation
   PAS_chr2-2_0330_folding [endoplasmic reticulum membrane] → IPCS118_PP_no_1_fwd_complex [cytoplasm]

3274. IPCS424_PP_no_1_fwd_complex_formation
   PAS_chr2-2_0330_folding [endoplasmic reticulum membrane] → IPCS424_PP_no_1_fwd_complex [cytoplasm]

3275. IPCS426_PP_no_1_fwd_complex_formation
   PAS_chr2-2_0330_folding [endoplasmic reticulum membrane] → IPCS426_PP_no_1_fwd_complex [cytoplasm]

3276. IPCS124_PP_no_1_fwd_complex_formation
   PAS_chr2-2_0330_folding [endoplasmic reticulum membrane] → IPCS124_PP_no_1_fwd_complex [cytoplasm]

3277. IPCS126_PP_no_1_fwd_complex_formation
   PAS_chr2-2_0330_folding [endoplasmic reticulum membrane] → IPCS126_PP_no_1_fwd_complex [cytoplasm]

3278. IPCS224_PP_no_1_fwd_complex_formation
   PAS_chr2-2_0330_folding [endoplasmic reticulum membrane] → IPCS224_PP_no_1_fwd_complex [cytoplasm]

3279. IPCS226_PP_no_1_fwd_complex_formation
   PAS_chr2-2_0330_folding [endoplasmic reticulum membrane] → IPCS226_PP_no_1_fwd_complex [cytoplasm]

3280. IPCS324_PP_no_1_fwd_complex_formation
   PAS_chr2-2_0330_folding [endoplasmic reticulum membrane] → IPCS324_PP_no_1_fwd_complex [cytoplasm]

3281. IPCS326_PP_no_1_fwd_complex_formation
   PAS_chr2-2_0330_folding [endoplasmic reticulum membrane] → IPCS326_PP_no_1_fwd_complex [cytoplasm]

3282. Importing PAS_chr2-2_0338 into p (PAS_chr2-2_0338_importing_p)
   PAS_chr2-2_0338_peptide [cytoplasm] → PAS_chr2-2_0338_peptide [peroxisome]

3283. export PAS_chr2-2_0338 subunit from p (PAS_chr2-2_0338_subunit_export_p)
   PAS_chr2-2_0338_subunit [peroxisome] → PAS_chr2-2_0338_subunit [cytoplasm]

3284. export PAS_chr2-2_0338 subunit from p (PAS_chr22_0338_subunit_export_p)
   PAS_chr2-2_0338_subunit [peroxisome] → PAS_chr2-2_0338_subunit [cytoplasm]

3285. Importing PAS_chr2-2_0343 into vm (PAS_chr2-2_0343_importing_vm)
   PAS_chr2-2_0343_peptide [cytoplasm] → PAS_chr2-2_0343_peptide [vacuolar membrane]

3286. export PAS_chr2-2_0343 subunit from vm (PAS_chr2-2_0343_subunit_export_vm)
   PAS_chr2-2_0343_subunit [vacuolar membrane] → PAS_chr2-2_0343_subunit [cytoplasm]

3287. export PAS_chr2-2_0343 subunit from vm (PAS_chr22_0343_subunit_export_vm)
   PAS_chr2-2_0343_subunit [vacuolar membrane] → PAS_chr2-2_0343_subunit [cytoplasm]

3288. PAS_chr2-2_0346_Post_translation_PSTB_sec_Get1_Get2_complex
   PAS_chr2-2_0346_translocate_2 [cytoplasm] → PAS_chr2-2_0346 [endoplasmic reticulum]

3289. PAS chr2-2 0346 GPI G6 ERADM sec Sbh1p Sss1p Ssh1p Cdc48p Ubx2p Ufd1p Npl4p complex (PAS_chr2-2_0346_ERADM_sec_Sbh1p_Sss1p_Ssh1p_Cdc48p_Ubx2p_Ufd1p_Npl4p_complex)
   8 Ubiquitin_for_Transfer [cytoplasm] + PAS_chr2-2_0346_GPI_G6_misf_G5 [endoplasmic reticulum] → 8 Ubiquitin [cytoplasm] + PAS_chr2-2_0346_GPI_G6_misf_G6 [cytoplasm]

3290. PAS_chr2-2_0346_GPI_G6_COPII_GPI_ERGLB_Sec13p_Sec31p_Sec16p_Sed4p_Sec5p_Sec17p COPII formation (PAS_chr2-2_0346_COPII_ERGL_sec_Sec13p_Sec31p_Sec16p_Sed4p_Sec5p_Sec17p_complex)
   PAS_chr2-2_0346_GPI_G6_GPI_G1_COP [endoplasmic reticulum] → PAS_chr2-2_0346_GPI_G6_GPI_G2_COP [cytoplasm]

3291. PAS_chr2-2_0346_GPI_G6_COPII_GPI_ERGLB_Ypt1p_Uso1p_Bet3p_Bet5p_Trs20p_Trs23p_Trs31p_Trs33p_complex COPII fusion (PAS_chr2-2_0346_COPII_ERGL_sec_Ypt1p_Uso1p_Bet3p_Bet5p_Trs20p_Trs23p_Trs31p_Trs33p_complex)
   H2O [cytoplasm] + GTP [cytoplasm] + PAS_chr2-2_0346_GPI_G6_GPI_G2_COP [cytoplasm] → H+ [cytoplasm] + Phosphate [cytoplasm] + GDP [cytoplasm] + PAS_chr2-2_0346_GPI_G6 [Golgi]

3292. PAS chr2-2 0346 GPI G6 mature GLER COPI formation Arf1p Gea2p Rer1p Erd2p Cop1p Sec26p Sec27p Sec21p Ret2p Sec28p Ret3p (PAS_chr2-2_0346_GLER_COPI_formation_sec_Arf1p_Gea2p_Rer1p_Erd2p_Cop1p_Sec26p_Sec27p_Sec21p_Ret2p_Sec28p_Ret3p_complex)
   2 H2O [cytoplasm] + 2 GTP [cytoplasm] + PAS_chr2-2_0346_GPI_G6_mature [Golgi] → 2 H+ [cytoplasm] + 2 Phosphate [cytoplasm] + 2 GDP [cytoplasm] + PAS_chr2-2_0346_GPI_G6_mature_COPI_G1 [cytoplasm]

3293. PAS chr2-2 0346 GPI G6 mature GLER COPI uncoating and fission Rer1p Ret2p Cop1p Sec27p Sec21p Bet1p (PAS_chr2-2_0346_GLER_COPI_uncoating_and_fission_sec_Rer1p_Ret2p_Cop1p_Sec27p_Sec21p_Bet1p_complex)
   PAS_chr2-2_0346_GPI_G6_mature_COPI_G1 [cytoplasm] → PAS_chr2-2_0346_mature [endoplasmic reticulum]

3294. PAS_chr2-2_0346_GPI_G6_mature_GLER3_final demand (PAS_chr2-2_0346_GLER3_Final_demand)
   PAS_chr2-2_0346_mature [endoplasmic reticulum] → PAS_chr2-2_0346_folding [endoplasmic reticulum membrane]

3295. Importing PAS_chr2-2_0349 into n (PAS_chr2-2_0349_importing_n)
   PAS_chr2-2_0349_peptide [cytoplasm] → PAS_chr2-2_0349_peptide [nucleus]

3296. export PAS_chr2-2_0349 subunit from n (PAS_chr2-2_0349_subunit_export_n)
   PAS_chr2-2_0349_subunit [nucleus] → PAS_chr2-2_0349_subunit [cytoplasm]

3297. export PAS_chr2-2_0349 subunit from n (PAS_chr22_0349_subunit_export_n)
   PAS_chr2-2_0349_subunit [nucleus] → PAS_chr2-2_0349_subunit [cytoplasm]

3298. PAS_chr2-2_0355_Post_translation_PSTA_sec_BIP_NEFS_complex
   7 H2O [cytoplasm] + 7 ATP [cytoplasm] + PAS_chr2-2_0355_translocate_3 [cytoplasm] → 7 H+ [cytoplasm] + 7 Phosphate [cytoplasm] + 7 ADP [cytoplasm] + PAS_chr2-2_0355 [endoplasmic reticulum]

3299. PAS_chr2-2_0355_Signal peptidase (PAS_chr2-2_0355_Post_translation_TC_sec_SPC_complex)
   H2O [cytoplasm] + PAS_chr2-2_0355_translocate_3 [cytoplasm] → PAS_chr2-2_0355 [endoplasmic reticulum] + PAS_chr2-2_0355_sp [endoplasmic reticulum]

3300. PAS_chr2-2_0355_export sp to cytosol (PAS_chr2-2_0355_export_sp_to_c)
   PAS_chr2-2_0355_sp [endoplasmic reticulum] → PAS_chr2-2_0355_sp [cytoplasm]

3301. PAS_chr2-2_0355_Survaliancecplx formation of misfoled protein_Yos9p_Hrd1p_Hrd3p (PAS_chr2-2_0355_ERADL_sec_Sbh1p_Sss1p_Ssh1p_Cdc48p_Ubx2p_Ufd1p_Npl4p_complex)
   8 Ubiquitin_for_Transfer [cytoplasm] + PAS_chr2-2_0355_misf_G5 [endoplasmic reticulum] → 8 Ubiquitin [cytoplasm] + PAS_chr2-2_0355_misf_G6 [cytoplasm]

3302. PAS_chr2-2_0355_COPII_common_ERGLA_Sec12p_Sar1p_Sec23p_Sec24p_Erv29p COPII formation (PAS_chr2-2_0355_COPII_ERGL_sec_Sec13p_Sec31p_Sec16p_Sed4p_Sec5p_Sec17p_complex)
   PAS_chr2-2_0355_COP_coated [endoplasmic reticulum] → PAS_chr2-2_0355_COP_coated [cytoplasm]

3303. PAS_chr2-2_0355_COPII_common_ERGLA_Ypt1p_Uso1p_bug1p_Bet3p_Bet5p_Trs20p_Trs23p_Trs31p_Trs33p COPII fusion (PAS_chr2-2_0355_COPII_ERGL_sec_Ypt1p_Uso1p_bug1p_Bet3p_Bet5p_Trs20p_Trs23p_Trs31p_Trs33p_complex)
   H2O [cytoplasm] + GTP [cytoplasm] + PAS_chr2-2_0355_COP_coated [cytoplasm] → H+ [cytoplasm] + Phosphate [cytoplasm] + GDP [cytoplasm] + PAS_chr2-2_0355 [Golgi]

3304. PAS chr2-2 0355 mature transportFromGolgiToOthercompartment (PAS_chr2-2_0355_transportFromGolgiToOthercompartment)
   PAS_chr2-2_0355_mature [Golgi] → PAS_chr2-2_0355_folding [mitochondrion]

3305. CRNCARtm_no_1_fwd_complex_formation
   PAS_chr2-2_0355_folding [mitochondrion] → CRNCARtm_no_1_fwd_complex [cytoplasm]

3306. CSNATm_no_2_fwd_complex_formation
   PAS_chr2-2_0355_folding [mitochondrion] → CSNATm_no_2_fwd_complex [cytoplasm]

3307. CSNATm_no_2_rvs_complex_formation
   PAS_chr2-2_0355_folding [mitochondrion] → CSNATm_no_2_rvs_complex [cytoplasm]

3308. PAS_chr2-2_0357_Post_translation_PSTA_sec_BIP_NEFS_complex
   10 H2O [cytoplasm] + 10 ATP [cytoplasm] + PAS_chr2-2_0357_translocate_3 [cytoplasm] → 10 H+ [cytoplasm] + 10 Phosphate [cytoplasm] + 10 ADP [cytoplasm] + PAS_chr2-2_0357 [endoplasmic reticulum]

3309. PAS_chr2-2_0357_Signal peptidase (PAS_chr2-2_0357_Post_translation_TC_sec_SPC_complex)
   H2O [cytoplasm] + PAS_chr2-2_0357_translocate_3 [cytoplasm] → PAS_chr2-2_0357 [endoplasmic reticulum] + PAS_chr2-2_0357_sp [endoplasmic reticulum]

3310. PAS_chr2-2_0357_export sp to cytosol (PAS_chr2-2_0357_export_sp_to_c)
   PAS_chr2-2_0357_sp [endoplasmic reticulum] → PAS_chr2-2_0357_sp [cytoplasm]

3311. PAS_chr2-2_0357_ERADM_sec_Sbh1p_Sss1p_Ssh1p_Cdc48p_Ubx2p_Ufd1p_Npl4p_complex
   8 Ubiquitin_for_Transfer [cytoplasm] + PAS_chr2-2_0357_misf_G5 [endoplasmic reticulum] → 8 Ubiquitin [cytoplasm] + PAS_chr2-2_0357_misf_G6 [cytoplasm]

3312. PAS_chr2-2_0357_COPII_common_ERGLA_Sec12p_Sar1p_Sec23p_Sec24p_Erv29p COPII formation (PAS_chr2-2_0357_COPII_ERGL_sec_Sec13p_Sec31p_Sec16p_Sed4p_Sec5p_Sec17p_complex)
   PAS_chr2-2_0357_COP_coated [endoplasmic reticulum] → PAS_chr2-2_0357_COP_coated [cytoplasm]

3313. PAS_chr2-2_0357_COPII_common_ERGLA_Ypt1p_Uso1p_bug1p_Bet3p_Bet5p_Trs20p_Trs23p_Trs31p_Trs33p COPII fusion (PAS_chr2-2_0357_COPII_ERGL_sec_Ypt1p_Uso1p_bug1p_Bet3p_Bet5p_Trs20p_Trs23p_Trs31p_Trs33p_complex)
   H2O [cytoplasm] + GTP [cytoplasm] + PAS_chr2-2_0357_COP_coated [cytoplasm] → H+ [cytoplasm] + Phosphate [cytoplasm] + GDP [cytoplasm] + PAS_chr2-2_0357 [Golgi]

3314. PAS chr2-2 0357 mature GLER COPI formation Arf1p Gea2p Rer1p Erd2p Cop1p Sec26p Sec27p Sec21p Ret2p Sec28p Ret3p (PAS_chr2-2_0357_GLER_COPI_formation_sec_Arf1p_Gea2p_Rer1p_Erd2p_Cop1p_Sec26p_Sec27p_Sec21p_Ret2p_Sec28p_Ret3p_complex)
   2 H2O [cytoplasm] + 2 GTP [cytoplasm] + PAS_chr2-2_0357_mature [Golgi] → 2 H+ [cytoplasm] + 2 Phosphate [cytoplasm] + 2 GDP [cytoplasm] + PAS_chr2-2_0357_mature_COPI_G1 [cytoplasm]

3315. PAS chr2-2 0357 mature GLER COPI uncoating and fission Rer1p Ret2p Cop1p Sec27p Sec21p Bet1p (PAS_chr2-2_0357_GLER_COPI_uncoating_and_fission_sec_Rer1p_Ret2p_Cop1p_Sec27p_Sec21p_Bet1p_complex)
   PAS_chr2-2_0357_mature_COPI_G1 [cytoplasm] → PAS_chr2-2_0357_mature [endoplasmic reticulum]

3316. PAS_chr2-2_0357_mature_GLER3_final demand (PAS_chr2-2_0357_GLER3_Final_demand)
   PAS_chr2-2_0357_mature [endoplasmic reticulum] → PAS_chr2-2_0357_folding [endoplasmic reticulum membrane]

3317. DAGCPT_PP_no_1_fwd_complex_formation
   PAS_chr2-2_0357_folding [endoplasmic reticulum membrane] → DAGCPT_PP_no_1_fwd_complex [cytoplasm]

3318. ETHAPT_PP_no_1_fwd_complex_formation
   PAS_chr2-2_0357_folding [endoplasmic reticulum membrane] → ETHAPT_PP_no_1_fwd_complex [cytoplasm]

3319. ETHAPT_PP_no_1_rvs_complex_formation
   PAS_chr2-2_0357_folding [endoplasmic reticulum membrane] → ETHAPT_PP_no_1_rvs_complex [cytoplasm]

3320. Importing PAS_chr2-2_0366 into m (PAS_chr2-2_0366_importing_m)
   PAS_chr2-2_0366_peptide [cytoplasm] → PAS_chr2-2_0366_peptide [mitochondrion]

3321. export PAS_chr2-2_0366 subunit from m (PAS_chr2-2_0366_subunit_export_m)
   PAS_chr2-2_0366_subunit [mitochondrion] → PAS_chr2-2_0366_subunit [cytoplasm]

3322. export PAS_chr2-2_0366 subunit from m (PAS_chr22_0366_subunit_export_m)
   PAS_chr2-2_0366_subunit [mitochondrion] → PAS_chr2-2_0366_subunit [cytoplasm]

3323. Importing PAS_chr2-2_0380 into m (PAS_chr2-2_0380_importing_m)
   PAS_chr2-2_0380_peptide [cytoplasm] → PAS_chr2-2_0380_peptide [mitochondrion]

3324. export PAS_chr2-2_0380 subunit from m (PAS_chr2-2_0380_subunit_export_m)
   PAS_chr2-2_0380_subunit [mitochondrion] → PAS_chr2-2_0380_subunit [cytoplasm]

3325. export PAS_chr2-2_0380 subunit from m (PAS_chr22_0380_subunit_export_m)
   PAS_chr2-2_0380_subunit [mitochondrion] → PAS_chr2-2_0380_subunit [cytoplasm]

3326. Importing PAS_chr2-2_0387 into n (PAS_chr2-2_0387_importing_n)
   PAS_chr2-2_0387_peptide [cytoplasm] → PAS_chr2-2_0387_peptide [nucleus]

3327. export PAS_chr2-2_0387 subunit from n (PAS_chr2-2_0387_subunit_export_n)
   PAS_chr2-2_0387_subunit [nucleus] → PAS_chr2-2_0387_subunit [cytoplasm]

3328. export PAS_chr2-2_0387 subunit from n (PAS_chr22_0387_subunit_export_n)
   PAS_chr2-2_0387_subunit [nucleus] → PAS_chr2-2_0387_subunit [cytoplasm]

3329. PAS_chr2-2_0391_Post_translation_PSTA_sec_BIP_NEFS_complex
   12 H2O [cytoplasm] + 12 ATP [cytoplasm] + PAS_chr2-2_0391_translocate_3 [cytoplasm] → 12 H+ [cytoplasm] + 12 Phosphate [cytoplasm] + 12 ADP [cytoplasm] + PAS_chr2-2_0391 [endoplasmic reticulum]

3330. PAS_chr2-2_0391_Signal peptidase (PAS_chr2-2_0391_Post_translation_TC_sec_SPC_complex)
   H2O [cytoplasm] + PAS_chr2-2_0391_translocate_3 [cytoplasm] → PAS_chr2-2_0391 [endoplasmic reticulum] + PAS_chr2-2_0391_sp [endoplasmic reticulum]

3331. PAS_chr2-2_0391_export sp to cytosol (PAS_chr2-2_0391_export_sp_to_c)
   PAS_chr2-2_0391_sp [endoplasmic reticulum] → PAS_chr2-2_0391_sp [cytoplasm]

3332. PAS_chr2-2_0391_M9_Survaliancecplx formation of misfoled protein_Yos9p_Hrd1p_Hrd3p (PAS_chr2-2_0391_ERADL_sec_Sbh1p_Sss1p_Ssh1p_Cdc48p_Ubx2p_Ufd1p_Npl4p_complex)
   8 Ubiquitin_for_Transfer [cytoplasm] + PAS_chr2-2_0391_M9_misf_G5 [endoplasmic reticulum] → 8 Ubiquitin [cytoplasm] + PAS_chr2-2_0391_M9_misf_G6 [cytoplasm]

3333. PAS chr2-2 0391 M9 ERAD sec Dsk2p Rad23p Png1p Uba1p complex (PAS_chr2-2_0391_ERAD7A_sec_Dsk2p_Rad23p_Png1p_Uba1p_complex)
   PAS_chr2-2_0391_M9_misf_G6 [cytoplasm] → 2 N-Acetyl-D-glucosamine 1-phosphate [cytoplasm] + 7 D-Mannose [endoplasmic reticulum] + PAS_chr2-2_0391_misfolding [cytoplasm]

3334. PAS_chr2-2_0391_M8_COPII_common_ERGLA_Sec12p_Sar1p_Sec23p_Sec24p_Erv29p COPII formation (PAS_chr2-2_0391_COPII_ERGL_sec_Sec13p_Sec31p_Sec16p_Sed4p_Sec5p_Sec17p_complex)
   PAS_chr2-2_0391_M8_COP_coated [endoplasmic reticulum] → PAS_chr2-2_0391_M8_COP_coated [cytoplasm]

3335. PAS_chr2-2_0391_M8_COPII_common_ERGLA_Ypt1p_Uso1p_bug1p_Bet3p_Bet5p_Trs20p_Trs23p_Trs31p_Trs33p COPII fusion (PAS_chr2-2_0391_COPII_ERGL_sec_Ypt1p_Uso1p_bug1p_Bet3p_Bet5p_Trs20p_Trs23p_Trs31p_Trs33p_complex)
   H2O [cytoplasm] + GTP [cytoplasm] + PAS_chr2-2_0391_M8_COP_coated [cytoplasm] → H+ [cytoplasm] + Phosphate [cytoplasm] + GDP [cytoplasm] + PAS_chr2-2_0391_M8 [Golgi]

3336. PAS chr2-2 0391 M8 GNG G4 mature LDSV Arf1p Sec3p Sec5p Sec6p Sec8p Sec10p Sec15p Exo70p Exo84p Sec4p Chc1p Clc1p (PAS_chr2-2_0391_LDSV_sec_Arf1p_Sec3p_Sec5p_Sec6p_Sec8p_Sec10p_Sec15p_Exo70p_Exo84p_Sec4p_Chc1p_Clc1p_complex)
   H2O [cytoplasm] + GTP [cytoplasm] + PAS_chr2-2_0391_M8_GNG_G4_mature [Golgi] → H+ [cytoplasm] + Phosphate [cytoplasm] + GDP [cytoplasm] + PAS_chr2-2_0391_folding [cell envelope]

3337. NH4t_no_2_fwd_complex_formation
   PAS_chr2-2_0391_folding [cell envelope] → NH4t_no_2_fwd_complex [cytoplasm]

3338. NH4t_no_2_rvs_complex_formation
   PAS_chr2-2_0391_folding [cell envelope] → NH4t_no_2_rvs_complex [cytoplasm]

3339. Importing PAS_chr2-2_0401 into n (PAS_chr2-2_0401_importing_n)
   PAS_chr2-2_0401_peptide [cytoplasm] → PAS_chr2-2_0401_peptide [nucleus]

3340. export PAS_chr2-2_0401 subunit from n (PAS_chr2-2_0401_subunit_export_n)
   PAS_chr2-2_0401_subunit [nucleus] → PAS_chr2-2_0401_subunit [cytoplasm]

3341. export PAS_chr2-2_0401 subunit from n (PAS_chr22_0401_subunit_export_n)
   PAS_chr2-2_0401_subunit [nucleus] → PAS_chr2-2_0401_subunit [cytoplasm]

3342. Importing PAS_chr2-2_0407 into m (PAS_chr2-2_0407_importing_m)
   PAS_chr2-2_0407_peptide [cytoplasm] → PAS_chr2-2_0407_peptide [mitochondrion]

3343. export PAS_chr2-2_0407 subunit from m (PAS_chr2-2_0407_subunit_export_m)
   PAS_chr2-2_0407_subunit [mitochondrion] → PAS_chr2-2_0407_subunit [cytoplasm]

3344. export PAS_chr2-2_0407 subunit from m (PAS_chr22_0407_subunit_export_m)
   PAS_chr2-2_0407_subunit [mitochondrion] → PAS_chr2-2_0407_subunit [cytoplasm]

3345. Importing PAS_chr2-2_0420 into vm (PAS_chr2-2_0420_importing_vm)
   PAS_chr2-2_0420_peptide [cytoplasm] → PAS_chr2-2_0420_peptide [vacuolar membrane]

3346. export PAS_chr2-2_0420 subunit from vm (PAS_chr2-2_0420_subunit_export_vm)
   PAS_chr2-2_0420_subunit [vacuolar membrane] → PAS_chr2-2_0420_subunit [cytoplasm]

3347. export PAS_chr2-2_0420 subunit from vm (PAS_chr22_0420_subunit_export_vm)
   PAS_chr2-2_0420_subunit [vacuolar membrane] → PAS_chr2-2_0420_subunit [cytoplasm]

3348. Importing PAS_chr2-2_0431 into n (PAS_chr2-2_0431_importing_n)
   PAS_chr2-2_0431_peptide [cytoplasm] → PAS_chr2-2_0431_peptide [nucleus]

3349. export PAS_chr2-2_0431 subunit from n (PAS_chr2-2_0431_subunit_export_n)
   PAS_chr2-2_0431_subunit [nucleus] → PAS_chr2-2_0431_subunit [cytoplasm]

3350. export PAS_chr2-2_0431 subunit from n (PAS_chr22_0431_subunit_export_n)
   PAS_chr2-2_0431_subunit [nucleus] → PAS_chr2-2_0431_subunit [cytoplasm]

3351. Importing PAS_chr2-2_0434 into n (PAS_chr2-2_0434_importing_n)
   PAS_chr2-2_0434_peptide [cytoplasm] → PAS_chr2-2_0434_peptide [nucleus]

3352. export PAS_chr2-2_0434 subunit from n (PAS_chr2-2_0434_subunit_export_n)
   PAS_chr2-2_0434_subunit [nucleus] → PAS_chr2-2_0434_subunit [cytoplasm]

3353. export PAS_chr2-2_0434 subunit from n (PAS_chr22_0434_subunit_export_n)
   PAS_chr2-2_0434_subunit [nucleus] → PAS_chr2-2_0434_subunit [cytoplasm]

3354. Importing PAS_chr2-2_0462 into m (PAS_chr2-2_0462_importing_m)
   PAS_chr2-2_0462_peptide [cytoplasm] → PAS_chr2-2_0462_peptide [mitochondrion]

3355. export PAS_chr2-2_0462 subunit from m (PAS_chr2-2_0462_subunit_export_m)
   PAS_chr2-2_0462_subunit [mitochondrion] → PAS_chr2-2_0462_subunit [cytoplasm]

3356. export PAS_chr2-2_0462 subunit from m (PAS_chr22_0462_subunit_export_m)
   PAS_chr2-2_0462_subunit [mitochondrion] → PAS_chr2-2_0462_subunit [cytoplasm]

3357. PAS_chr2-2_0481 Signal peptidase (PAS_chr2-2_0481_co_translation_TC_sec_SPC_complex)
   H2O [cytoplasm] + PAS_chr2-2_0481_translocate_3 [cytoplasm] → PAS_chr2-2_0481 [endoplasmic reticulum] + PAS_chr2-2_0481_sp [endoplasmic reticulum]

3358. PAS_chr2-2_0481_export sp to cytosol (PAS_chr2-2_0481_export_sp_to_c)
   PAS_chr2-2_0481_sp [endoplasmic reticulum] → PAS_chr2-2_0481_sp [cytoplasm]

3359. PAS_chr2-2_0481_OG_M1_M9_Survaliancecplx formation of misfoled protein_Yos9p_Hrd1p_Hrd3p (PAS_chr2-2_0481_ERADL_sec_Sbh1p_Sss1p_Ssh1p_Cdc48p_Ubx2p_Ufd1p_Npl4p_complex)
   8 Ubiquitin_for_Transfer [cytoplasm] + PAS_chr2-2_0481_OG_M1_M9_misf_G5 [endoplasmic reticulum] → 8 Ubiquitin [cytoplasm] + PAS_chr2-2_0481_OG_M1_M9_misf_G6 [cytoplasm]

3360. PAS chr2-2 0481 OG M1 M9 ERAD sec Dsk2p Rad23p Png1p Uba1p complex (PAS_chr2-2_0481_ERAD7A_sec_Dsk2p_Rad23p_Png1p_Uba1p_complex)
   PAS_chr2-2_0481_OG_M1_M9_misf_G6 [cytoplasm] → 6 N-Acetyl-D-glucosamine 1-phosphate [cytoplasm] + 22 D-Mannose [endoplasmic reticulum] + PAS_chr2-2_0481_misfolding [cytoplasm]

3361. PAS_chr2-2_0481_OG_M1_M8_COPII_common_ERGLA_Sec12p_Sar1p_Sec23p_Sec24p_Erv29p COPII formation (PAS_chr2-2_0481_COPII_ERGL_sec_Sec13p_Sec31p_Sec16p_Sed4p_Sec5p_Sec17p_complex)
   PAS_chr2-2_0481_OG_M1_M8_COP_coated [endoplasmic reticulum] → PAS_chr2-2_0481_OG_M1_M8_COP_coated [cytoplasm]

3362. PAS_chr2-2_0481_OG_M1_M8_COPII_common_ERGLA_Ypt1p_Uso1p_Bet3p_Bet5p_Trs20p_Trs23p_Trs31p_Trs33p COPII fusion (PAS_chr2-2_0481_COPII_ERGL_sec_Ypt1p_Uso1p_Bet3p_Bet5p_Trs20p_Trs23p_Trs31p_Trs33p_complex)
   H2O [cytoplasm] + GTP [cytoplasm] + PAS_chr2-2_0481_OG_M1_M8_COP_coated [cytoplasm] → H+ [cytoplasm] + Phosphate [cytoplasm] + GDP [cytoplasm] + PAS_chr2-2_0481_OG_M1_M8 [Golgi]

3363. PAS chr2-2 0481 OG M1 M8 GNG G4 GOG G1 mature HDSVI Arf1p Pep12p Swa2p Chc1p Clc1p Apl4p Apl2p Apm1p Aps1p (PAS_chr2-2_0481_HDSVI_sec_Arf1p_Pep12p_Swa2p_Chc1p_Clc1p_Apl4p_Apl2p_Apm1p_Aps1p_complex)
   H2O [cytoplasm] + GTP [cytoplasm] + PAS_chr2-2_0481_OG_M1_M8_GNG_G4_GOG_G1_mature [Golgi] → H+ [cytoplasm] + Phosphate [cytoplasm] + GDP [cytoplasm] + PAS_chr2-2_0481_OG_M1_M8_GNG_G4_GOG_G1_mature [cell envelope]

3364. PAS chr2-2 0481 OG M1 M8 GNG G4 GOG G1 mature HDSVII Vps1p Chc1p Clc1p (PAS_chr2-2_0481_HDSVII_sec_Vps1p_Chc1p_Clc1p_complex)
   H2O [cytoplasm] + GTP [cytoplasm] + PAS_chr2-2_0481_OG_M1_M8_GNG_G4_GOG_G1_mature [cell envelope] → H+ [cytoplasm] + Phosphate [cytoplasm] + GDP [cytoplasm] + PAS_chr2-2_0481_folding [extracellular]

3365. ASNNe_no_1_fwd_complex_formation
   PAS_chr2-2_0481_folding [extracellular] → ASNNe_no_1_fwd_complex [cytoplasm]

3366. ASNN_no_2_fwd_complex_formation
   PAS_chr2-2_0481_folding [extracellular] → ASNN_no_2_fwd_complex [cytoplasm]

3367. Importing PAS_chr2-2_0492 into m (PAS_chr2-2_0492_importing_m)
   PAS_chr2-2_0492_peptide [cytoplasm] → PAS_chr2-2_0492_peptide [mitochondrion]

3368. export PAS_chr2-2_0492 subunit from m (PAS_chr2-2_0492_subunit_export_m)
   PAS_chr2-2_0492_subunit [mitochondrion] → PAS_chr2-2_0492_subunit [cytoplasm]

3369. export PAS_chr2-2_0492 subunit from m (PAS_chr22_0492_subunit_export_m)
   PAS_chr2-2_0492_subunit [mitochondrion] → PAS_chr2-2_0492_subunit [cytoplasm]

3370. Importing PAS_chr2-2_0494 into n (PAS_chr2-2_0494_importing_n)
   PAS_chr2-2_0494_peptide [cytoplasm] → PAS_chr2-2_0494_peptide [nucleus]

3371. export PAS_chr2-2_0494 subunit from n (PAS_chr2-2_0494_subunit_export_n)
   PAS_chr2-2_0494_subunit [nucleus] → PAS_chr2-2_0494_subunit [cytoplasm]

3372. export PAS_chr2-2_0494 subunit from n (PAS_chr22_0494_subunit_export_n)
   PAS_chr2-2_0494_subunit [nucleus] → PAS_chr2-2_0494_subunit [cytoplasm]

3373. Importing PAS_chr2-2_0496 into m (PAS_chr2-2_0496_importing_m)
   PAS_chr2-2_0496_peptide [cytoplasm] → PAS_chr2-2_0496_peptide [mitochondrion]

3374. export PAS_chr2-2_0496 subunit from m (PAS_chr2-2_0496_subunit_export_m)
   PAS_chr2-2_0496_subunit [mitochondrion] → PAS_chr2-2_0496_subunit [cytoplasm]

3375. export PAS_chr2-2_0496 subunit from m (PAS_chr22_0496_subunit_export_m)
   PAS_chr2-2_0496_subunit [mitochondrion] → PAS_chr2-2_0496_subunit [cytoplasm]

3376. PAS_chr3_0018_Post_translation_PSTA_sec_BIP_NEFS_complex
   14 H2O [cytoplasm] + 14 ATP [cytoplasm] + PAS_chr3_0018_translocate_3 [cytoplasm] → 14 H+ [cytoplasm] + 14 Phosphate [cytoplasm] + 14 ADP [cytoplasm] + PAS_chr3_0018 [endoplasmic reticulum]

3377. PAS_chr3_0018_Signal peptidase (PAS_chr3_0018_Post_translation_TC_sec_SPC_complex)
   H2O [cytoplasm] + PAS_chr3_0018_translocate_3 [cytoplasm] → PAS_chr3_0018 [endoplasmic reticulum] + PAS_chr3_0018_sp [endoplasmic reticulum]

3378. PAS_chr3_0018_export sp to cytosol (PAS_chr3_0018_export_sp_to_c)
   PAS_chr3_0018_sp [endoplasmic reticulum] → PAS_chr3_0018_sp [cytoplasm]

3379. PAS_chr3_0018_OG_M1_M9_Survaliancecplx formation of misfoled protein_Yos9p_Hrd1p_Hrd3p (PAS_chr3_0018_ERADL_sec_Sbh1p_Sss1p_Ssh1p_Cdc48p_Ubx2p_Ufd1p_Npl4p_complex)
   8 Ubiquitin_for_Transfer [cytoplasm] + PAS_chr3_0018_OG_M1_M9_misf_G5 [endoplasmic reticulum] → 8 Ubiquitin [cytoplasm] + PAS_chr3_0018_OG_M1_M9_misf_G6 [cytoplasm]

3380. PAS chr3 0018 OG M1 M9 ERAD sec Dsk2p Rad23p Png1p Uba1p complex (PAS_chr3_0018_ERAD7A_sec_Dsk2p_Rad23p_Png1p_Uba1p_complex)
   PAS_chr3_0018_OG_M1_M9_misf_G6 [cytoplasm] → 2 N-Acetyl-D-glucosamine 1-phosphate [cytoplasm] + 10 D-Mannose [endoplasmic reticulum] + PAS_chr3_0018_misfolding [cytoplasm]

3381. PAS_chr3_0018_OG_M1_M8_COPII_common_ERGLA_Sec12p_Sar1p_Sec23p_Sec24p_Erv29p COPII formation (PAS_chr3_0018_COPII_ERGL_sec_Sec13p_Sec31p_Sec16p_Sed4p_Sec5p_Sec17p_complex)
   PAS_chr3_0018_OG_M1_M8_COP_coated [endoplasmic reticulum] → PAS_chr3_0018_OG_M1_M8_COP_coated [cytoplasm]

3382. PAS_chr3_0018_OG_M1_M8_COPII_common_ERGLA_Ypt1p_Uso1p_bug1p_Bet3p_Bet5p_Trs20p_Trs23p_Trs31p_Trs33p COPII fusion (PAS_chr3_0018_COPII_ERGL_sec_Ypt1p_Uso1p_bug1p_Bet3p_Bet5p_Trs20p_Trs23p_Trs31p_Trs33p_complex)
   H2O [cytoplasm] + GTP [cytoplasm] + PAS_chr3_0018_OG_M1_M8_COP_coated [cytoplasm] → H+ [cytoplasm] + Phosphate [cytoplasm] + GDP [cytoplasm] + PAS_chr3_0018_OG_M1_M8 [Golgi]

3383. PAS chr3 0018 OG M1 M8 GNG G4 GOG G1 mature LDSV Arf1p Sec3p Sec5p Sec6p Sec8p Sec10p Sec15p Exo70p Exo84p Sec4p Chc1p Clc1p (PAS_chr3_0018_LDSV_sec_Arf1p_Sec3p_Sec5p_Sec6p_Sec8p_Sec10p_Sec15p_Exo70p_Exo84p_Sec4p_Chc1p_Clc1p_complex)
   H2O [cytoplasm] + GTP [cytoplasm] + PAS_chr3_0018_OG_M1_M8_GNG_G4_GOG_G1_mature [Golgi] → H+ [cytoplasm] + Phosphate [cytoplasm] + GDP [cytoplasm] + PAS_chr3_0018_folding [cell envelope]

3384. METt2r_no_6_fwd_complex_formation
   PAS_chr3_0018_folding [cell envelope] → METt2r_no_6_fwd_complex [cytoplasm]

3385. METt2r_no_6_rvs_complex_formation
   PAS_chr3_0018_folding [cell envelope] → METt2r_no_6_rvs_complex [cytoplasm]

3386. PAS_chr3_0022_Post_translation_PSTA_sec_BIP_NEFS_complex
   15 H2O [cytoplasm] + 15 ATP [cytoplasm] + PAS_chr3_0022_translocate_3 [cytoplasm] → 15 H+ [cytoplasm] + 15 Phosphate [cytoplasm] + 15 ADP [cytoplasm] + PAS_chr3_0022 [endoplasmic reticulum]

3387. PAS_chr3_0022_Signal peptidase (PAS_chr3_0022_Post_translation_TC_sec_SPC_complex)
   H2O [cytoplasm] + PAS_chr3_0022_translocate_3 [cytoplasm] → PAS_chr3_0022 [endoplasmic reticulum] + PAS_chr3_0022_sp [endoplasmic reticulum]

3388. PAS_chr3_0022_export sp to cytosol (PAS_chr3_0022_export_sp_to_c)
   PAS_chr3_0022_sp [endoplasmic reticulum] → PAS_chr3_0022_sp [cytoplasm]

3389. PAS_chr3_0022_OG_M1_M9_Survaliancecplx formation of misfoled protein_Yos9p_Hrd1p_Hrd3p (PAS_chr3_0022_ERADL_sec_Sbh1p_Sss1p_Ssh1p_Cdc48p_Ubx2p_Ufd1p_Npl4p_complex)
   8 Ubiquitin_for_Transfer [cytoplasm] + PAS_chr3_0022_OG_M1_M9_misf_G5 [endoplasmic reticulum] → 8 Ubiquitin [cytoplasm] + PAS_chr3_0022_OG_M1_M9_misf_G6 [cytoplasm]

3390. PAS chr3 0022 OG M1 M9 ERAD sec Dsk2p Rad23p Png1p Uba1p complex (PAS_chr3_0022_ERAD7A_sec_Dsk2p_Rad23p_Png1p_Uba1p_complex)
   PAS_chr3_0022_OG_M1_M9_misf_G6 [cytoplasm] → 4 N-Acetyl-D-glucosamine 1-phosphate [cytoplasm] + 15 D-Mannose [endoplasmic reticulum] + PAS_chr3_0022_misfolding [cytoplasm]

3391. PAS_chr3_0022_OG_M1_M8_COPII_common_ERGLA_Sec12p_Sar1p_Sec23p_Sec24p_Erv29p COPII formation (PAS_chr3_0022_COPII_ERGL_sec_Sec13p_Sec31p_Sec16p_Sed4p_Sec5p_Sec17p_complex)
   PAS_chr3_0022_OG_M1_M8_COP_coated [endoplasmic reticulum] → PAS_chr3_0022_OG_M1_M8_COP_coated [cytoplasm]

3392. PAS_chr3_0022_OG_M1_M8_COPII_common_ERGLA_Ypt1p_Uso1p_bug1p_Bet3p_Bet5p_Trs20p_Trs23p_Trs31p_Trs33p COPII fusion (PAS_chr3_0022_COPII_ERGL_sec_Ypt1p_Uso1p_bug1p_Bet3p_Bet5p_Trs20p_Trs23p_Trs31p_Trs33p_complex)
   H2O [cytoplasm] + GTP [cytoplasm] + PAS_chr3_0022_OG_M1_M8_COP_coated [cytoplasm] → H+ [cytoplasm] + Phosphate [cytoplasm] + GDP [cytoplasm] + PAS_chr3_0022_OG_M1_M8 [Golgi]

3393. PAS chr3 0022 OG M1 M8 GNG G4 GOG G1 mature LDSV Arf1p Sec3p Sec5p Sec6p Sec8p Sec10p Sec15p Exo70p Exo84p Sec4p Chc1p Clc1p (PAS_chr3_0022_LDSV_sec_Arf1p_Sec3p_Sec5p_Sec6p_Sec8p_Sec10p_Sec15p_Exo70p_Exo84p_Sec4p_Chc1p_Clc1p_complex)
   H2O [cytoplasm] + GTP [cytoplasm] + PAS_chr3_0022_OG_M1_M8_GNG_G4_GOG_G1_mature [Golgi] → H+ [cytoplasm] + Phosphate [cytoplasm] + GDP [cytoplasm] + PAS_chr3_0022_folding [cell envelope]

3394. URAt2_no_1_fwd_complex_formation
   PAS_chr3_0022_folding [cell envelope] → URAt2_no_1_fwd_complex [cytoplasm]

3395. URIt2_no_2_fwd_complex_formation
   PAS_chr3_0022_folding [cell envelope] → URIt2_no_2_fwd_complex [cytoplasm]

3396. ALLTNti_no_3_fwd_complex_formation
   PAS_chr3_0022_folding [cell envelope] → ALLTNti_no_3_fwd_complex [cytoplasm]

3397. PAS_chr3_0024_Post_translation_PSTA_sec_BIP_NEFS_complex
   17 H2O [cytoplasm] + 17 ATP [cytoplasm] + PAS_chr3_0024_translocate_3 [cytoplasm] → 17 H+ [cytoplasm] + 17 Phosphate [cytoplasm] + 17 ADP [cytoplasm] + PAS_chr3_0024 [endoplasmic reticulum]

3398. PAS_chr3_0024_Signal peptidase (PAS_chr3_0024_Post_translation_TC_sec_SPC_complex)
   H2O [cytoplasm] + PAS_chr3_0024_translocate_3 [cytoplasm] → PAS_chr3_0024 [endoplasmic reticulum] + PAS_chr3_0024_sp [endoplasmic reticulum]

3399. PAS_chr3_0024_export sp to cytosol (PAS_chr3_0024_export_sp_to_c)
   PAS_chr3_0024_sp [endoplasmic reticulum] → PAS_chr3_0024_sp [cytoplasm]

3400. PAS_chr3_0024_M9_Survaliancecplx formation of misfoled protein_Yos9p_Hrd1p_Hrd3p (PAS_chr3_0024_ERADL_sec_Sbh1p_Sss1p_Ssh1p_Cdc48p_Ubx2p_Ufd1p_Npl4p_complex)
   8 Ubiquitin_for_Transfer [cytoplasm] + PAS_chr3_0024_M9_misf_G5 [endoplasmic reticulum] → 8 Ubiquitin [cytoplasm] + PAS_chr3_0024_M9_misf_G6 [cytoplasm]

3401. PAS chr3 0024 M9 ERAD sec Dsk2p Rad23p Png1p Uba1p complex (PAS_chr3_0024_ERAD7A_sec_Dsk2p_Rad23p_Png1p_Uba1p_complex)
   PAS_chr3_0024_M9_misf_G6 [cytoplasm] → 4 N-Acetyl-D-glucosamine 1-phosphate [cytoplasm] + 14 D-Mannose [endoplasmic reticulum] + PAS_chr3_0024_misfolding [cytoplasm]

3402. PAS_chr3_0024_M8_COPII_common_ERGLA_Sec12p_Sar1p_Sec23p_Sec24p_Erv29p COPII formation (PAS_chr3_0024_COPII_ERGL_sec_Sec13p_Sec31p_Sec16p_Sed4p_Sec5p_Sec17p_complex)
   PAS_chr3_0024_M8_COP_coated [endoplasmic reticulum] → PAS_chr3_0024_M8_COP_coated [cytoplasm]

3403. PAS_chr3_0024_M8_COPII_common_ERGLA_Ypt1p_Uso1p_bug1p_Bet3p_Bet5p_Trs20p_Trs23p_Trs31p_Trs33p COPII fusion (PAS_chr3_0024_COPII_ERGL_sec_Ypt1p_Uso1p_bug1p_Bet3p_Bet5p_Trs20p_Trs23p_Trs31p_Trs33p_complex)
   H2O [cytoplasm] + GTP [cytoplasm] + PAS_chr3_0024_M8_COP_coated [cytoplasm] → H+ [cytoplasm] + Phosphate [cytoplasm] + GDP [cytoplasm] + PAS_chr3_0024_M8 [Golgi]

3404. PAS chr3 0024 M8 GNG G4 mature LDSV Arf1p Sec3p Sec5p Sec6p Sec8p Sec10p Sec15p Exo70p Exo84p Sec4p Chc1p Clc1p (PAS_chr3_0024_LDSV_sec_Arf1p_Sec3p_Sec5p_Sec6p_Sec8p_Sec10p_Sec15p_Exo70p_Exo84p_Sec4p_Chc1p_Clc1p_complex)
   H2O [cytoplasm] + GTP [cytoplasm] + PAS_chr3_0024_M8_GNG_G4_mature [Golgi] → H+ [cytoplasm] + Phosphate [cytoplasm] + GDP [cytoplasm] + PAS_chr3_0024_folding [cell envelope]

3405. UREAt_no_2_fwd_complex_formation
   PAS_chr3_0024_folding [cell envelope] → UREAt_no_2_fwd_complex [cytoplasm]

3406. PAS_chr3_0036_Post_translation_PSTA_sec_BIP_NEFS_complex
   7 H2O [cytoplasm] + 7 ATP [cytoplasm] + PAS_chr3_0036_translocate_3 [cytoplasm] → 7 H+ [cytoplasm] + 7 Phosphate [cytoplasm] + 7 ADP [cytoplasm] + PAS_chr3_0036 [endoplasmic reticulum]

3407. PAS_chr3_0036_Signal peptidase (PAS_chr3_0036_Post_translation_TC_sec_SPC_complex)
   H2O [cytoplasm] + PAS_chr3_0036_translocate_3 [cytoplasm] → PAS_chr3_0036 [endoplasmic reticulum] + PAS_chr3_0036_sp [endoplasmic reticulum]

3408. PAS_chr3_0036_export sp to cytosol (PAS_chr3_0036_export_sp_to_c)
   PAS_chr3_0036_sp [endoplasmic reticulum] → PAS_chr3_0036_sp [cytoplasm]

3409. PAS_chr3_0036_M9_Survaliancecplx formation of misfoled protein_Yos9p_Hrd1p_Hrd3p (PAS_chr3_0036_ERADL_sec_Sbh1p_Sss1p_Ssh1p_Cdc48p_Ubx2p_Ufd1p_Npl4p_complex)
   8 Ubiquitin_for_Transfer [cytoplasm] + PAS_chr3_0036_M9_misf_G5 [endoplasmic reticulum] → 8 Ubiquitin [cytoplasm] + PAS_chr3_0036_M9_misf_G6 [cytoplasm]

3410. PAS chr3 0036 M9 ERAD sec Dsk2p Rad23p Png1p Uba1p complex (PAS_chr3_0036_ERAD7A_sec_Dsk2p_Rad23p_Png1p_Uba1p_complex)
   PAS_chr3_0036_M9_misf_G6 [cytoplasm] → 4 N-Acetyl-D-glucosamine 1-phosphate [cytoplasm] + 14 D-Mannose [endoplasmic reticulum] + PAS_chr3_0036_misfolding [cytoplasm]

3411. PAS_chr3_0036_M8_COPII_common_ERGLA_Sec12p_Sar1p_Sec23p_Sec24p_Erv29p COPII formation (PAS_chr3_0036_COPII_ERGL_sec_Sec13p_Sec31p_Sec16p_Sed4p_Sec5p_Sec17p_complex)
   PAS_chr3_0036_M8_COP_coated [endoplasmic reticulum] → PAS_chr3_0036_M8_COP_coated [cytoplasm]

3412. PAS_chr3_0036_M8_COPII_common_ERGLA_Ypt1p_Uso1p_Bet3p_Bet5p_Trs20p_Trs23p_Trs31p_Trs33p COPII fusion (PAS_chr3_0036_COPII_ERGL_sec_Ypt1p_Uso1p_Bet3p_Bet5p_Trs20p_Trs23p_Trs31p_Trs33p_complex)
   H2O [cytoplasm] + GTP [cytoplasm] + PAS_chr3_0036_M8_COP_coated [cytoplasm] → H+ [cytoplasm] + Phosphate [cytoplasm] + GDP [cytoplasm] + PAS_chr3_0036_M8 [Golgi]